A KEGG organism pathway
Organism: Chlamydia trachomatis F/SW5 (Prokaryotes > Bacteria > Chlamydiota > Chlamydia)
The steps and any description are KEGG's general ones. This genome's genes are matched to them by orthology.

Reactions
* D-Alanine => D-Alanyl-D-alanine. ATP + 2 D-Alanine <=> ADP + Orthophosphate + D-Alanyl-D-alanine (R01150, EC 6.3.2.4). Catalysed by D-alanine-D-alanine ligase: murC (FSW5_7741).
* D-Glutamate => UDP-N-acetylmuramoyl-L-alanyl-D-glutamate. ATP + UDP-N-acetylmuramoyl-L-alanine + D-Glutamate <=> ADP + Orthophosphate + UDP-N-acetylmuramoyl-L-alanyl-D-glutamate (R02783, EC 6.3.2.9). Catalysed by UDP-N-acetylmuramoylalanine--D-glutamate ligase: murD (FSW5_7701).
* LL-2,6-Diaminoheptanedioate <=> meso-2,6-Diaminoheptanedioate (R02735, EC 5.1.1.7). Catalysed by diaminopimelate epimerase: dapF (FSW5_4381).

This pathway is D-Amino acid metabolism - Chlamydia trachomatis F/SW5.
KEGG pathway cfw00470
Class: Metabolism > Metabolism of other amino acids
